Metabolic pathways - Bos mutus (wild yak) (part 6 of 15)
KEGG pathway bom01100
Organism: Bos mutus (wild yak) (Eukaryotes > Animals > Mammals > Artiodactyla)
The steps and any description are KEGG's general ones. This genome's genes are matched to them by orthology.

Conjugated bile acid biosynthesis, cholate => taurocholate/glycocholate (module M00106, complete in this genome):
(3) From the product of step 1: Choloyl-CoA <=> Glycocholate. Choloyl-CoA + Glycine <=> CoA + Glycocholate (R03718, EC 2.3.1.65). Catalysed by bile acid-CoA:amino acid N-acyltransferase: 102268462.

Proline biosynthesis, glutamate => proline (module M00015, complete in this genome):
(1) L-Glutamate <=> L-Glutamyl 5-phosphate. ATP + L-Glutamate <=> ADP + L-Glutamyl 5-phosphate (R00239, EC 2.7.2.11). Catalysed by delta-1-pyrroline-5-carboxylate synthetase: ALDH18A1 (102269374).
(2) L-Glutamyl 5-phosphate <=> L-Glutamate 5-semialdehyde. L-Glutamate 5-semialdehyde + Orthophosphate + NADP+ <=> L-Glutamyl 5-phosphate + NADPH + H+ (R03313, EC 1.2.1.41). Catalysed by delta-1-pyrroline-5-carboxylate synthetase: ALDH18A1.
(3) L-Glutamate 5-semialdehyde <=> (S)-1-Pyrroline-5-carboxylate. L-Glutamate 5-semialdehyde <=> (S)-1-Pyrroline-5-carboxylate + H2O (R03314). Non-enzymatic.
(4) (S)-1-Pyrroline-5-carboxylate <=> L-Proline. Reaction R01251 (PYCR3, PYCR2, PYCR1), as in step 3 of module M00972.

Acylglycerol degradation (module M00098, complete in this genome):
(1) Triacylglycerol <=> 1,2-Diacyl-sn-glycerol. Triacylglycerol + H2O <=> 1,2-Diacyl-sn-glycerol + Fatty acid (R02250, EC 3.1.1.3). Catalysed by bile salt-stimulated lipase: CEL (102281926); patatin-like phospholipase domain-containing protein 3: PNPLA3 (138987892); pancreatic triacylglycerol lipase: PNLIP (102287462); pancreatic lipase-related protein 1: PNLIPRP1 (102288316); pancreatic lipase-related protein 2: PNLIPRP2 (102274302); pancreatic lipase-related protein 3: PNLIPRP3 (102288029); gastric triacylglycerol lipase: LIPF (102272291); patatin-like phospholipase domain-containing protein 2: PNPLA2 (102280861); hepatic triacylglycerol lipase: LIPC (102285129); endothelial lipase: LIPG (102269588).
(2) 1,2-Diacyl-sn-glycerol <=> 1-Acylglycerol. 1,2-Diacyl-sn-glycerol + H2O <=> 1-Acylglycerol + Fatty acid (R02687, EC 3.1.1.3). Catalysed by bile salt-stimulated lipase: CEL; patatin-like phospholipase domain-containing protein 3: PNPLA3; pancreatic triacylglycerol lipase: PNLIP; pancreatic lipase-related protein 1: PNLIPRP1; pancreatic lipase-related protein 2: PNLIPRP2; pancreatic lipase-related protein 3: PNLIPRP3; gastric triacylglycerol lipase: LIPF; patatin-like phospholipase domain-containing protein 2: PNPLA2; hepatic triacylglycerol lipase: LIPC; endothelial lipase: LIPG.
(3) 1-Acylglycerol <=> Glycerol. 1-Acylglycerol + H2O <=> Glycerol + Fatty acid (R01351, EC 3.1.1.23). Catalysed by acylglycerol lipase: MGLL (102286342); abhydrolase domain-containing protein 16A: ABHD16A (102282110).

Propanoyl-CoA metabolism, propanoyl-CoA => succinyl-CoA (module M00741, complete in this genome):
(1) Propanoyl-CoA <=> (S)-Methylmalonyl-CoA. ATP + Propanoyl-CoA + HCO3- <=> ADP + Orthophosphate + (S)-Methylmalonyl-CoA (R01859, EC 6.4.1.3). Catalysed by propionyl-CoA carboxylase alpha subunit: PCCA (102273430); propionyl-CoA carboxylase beta subunit: PCCB (102281393).
(2) (S)-Methylmalonyl-CoA <=> (R)-Methylmalonyl-CoA. (R)-Methylmalonyl-CoA <=> (S)-Methylmalonyl-CoA (R02765, EC 5.1.99.1). Catalysed by methylmalonyl-CoA/ethylmalonyl-CoA epimerase: MCEE (102282081).
(3) (R)-Methylmalonyl-CoA <=> Succinyl-CoA (R00833, EC 5.4.99.2). Catalysed by methylmalonyl-CoA mutase: MMUT (102266597).

Betaine biosynthesis, choline => betaine (module M00555, complete in this genome):
(1) Choline <=> Betaine aldehyde. Choline + Acceptor <=> Betaine aldehyde + Reduced acceptor (R01025, EC 1.1.99.1). Catalysed by choline dehydrogenase: CHDH (102276474).
(2) Betaine aldehyde <=> Betaine. Betaine aldehyde + NAD+ + H2O <=> Betaine + NADH + 2 H+ (R02565, EC 1.2.1.8). Catalysed by aldehyde dehydrogenase family 7 member A1: ALDH7A1. Alternatively: Betaine aldehyde + NADP+ + H2O <=> Betaine + NADPH + 2 H+ (R02566, EC 1.2.1.8). Catalysed by aldehyde dehydrogenase family 7 member A1: ALDH7A1.

Glycosphingolipid biosynthesis, ganglio series, LacCer => GT3 (module M00069, complete in this genome):
(1) Lactosylceramide <=> GM3. CMP-N-acetylneuraminate + Lactosylceramide <=> CMP + GM3 (R05937, EC 2.4.3.9). Catalysed by lactosylceramide alpha-2,3-sialyltransferase (sialyltransferase 9): ST3GAL5 (102266477).
(2) GM3 <=> GD3. CMP-N-acetylneuraminate + GM3 <=> CMP + GD3 (R05940, EC 2.4.3.8). Catalysed by alpha-N-acetylneuraminate alpha-2,8-sialyltransferase (sialyltransferase 8A): ST8SIA1 (102273511).
(3) GD3 <=> GT3. CMP-N-acetylneuraminate + GD3 <=> CMP + GT3 (R05947, EC 2.4.3.8). Catalysed by alpha-N-acetyl-neuraminate alpha-2,8-sialyltransferase (sialyltransferase 8E): ST8SIA5 (102281486); alpha-N-acetylneuraminate alpha-2,8-sialyltransferase (sialyltransferase 8A): ST8SIA1.

Phosphatidylcholine (PC) biosynthesis, choline => PC (module M00090, complete in this genome):
(1) Choline <=> Choline phosphate. ATP + Choline <=> ADP + Choline phosphate (R01021, EC 2.7.1.32). Catalysed by choline/ethanolamine kinase: CHKA (102268029), CHKB (102272686).
(2) Choline phosphate <=> CDP-choline. CTP + Choline phosphate <=> Diphosphate + CDP-choline (R01890, EC 2.7.7.15). Catalysed by choline-phosphate cytidylyltransferase: PCYT1B (102277174), PCYT1A (102278802).
(3) CDP-choline <=> Phosphatidylcholine. CDP-choline + 1,2-Diacyl-sn-glycerol <=> CMP + Phosphatidylcholine (R01321, EC 2.7.8.2). Catalysed by diacylglycerol cholinephosphotransferase: CHPT1 (102269460); choline/ethanolamine phosphotransferase: CEPT1 (102273094).

Phosphatidylcholine (PC) biosynthesis, PE => PC (module M00091, complete in this genome):
(1) Phosphatidylethanolamine <=> Phosphatidyl-N-methylethanolamine. S-Adenosyl-L-methionine + Phosphatidylethanolamine <=> S-Adenosyl-L-homocysteine + Phosphatidyl-N-methylethanolamine (R02056, EC 2.1.1.17). Catalysed by phosphatidylethanolamine/phosphatidyl-N-methylethanolamine N-methyltransferase: PEMT (106700740).
(2) Phosphatidyl-N-methylethanolamine <=> Phosphatidyl-N-dimethylethanolamine. S-Adenosyl-L-methionine + Phosphatidyl-N-methylethanolamine <=> S-Adenosyl-L-homocysteine + Phosphatidyl-N-dimethylethanolamine (R03424, EC 2.1.1.71). Catalysed by phosphatidylethanolamine/phosphatidyl-N-methylethanolamine N-methyltransferase: PEMT.
(3) Phosphatidyl-N-dimethylethanolamine <=> Phosphatidylcholine. S-Adenosyl-L-methionine + Phosphatidyl-N-dimethylethanolamine <=> S-Adenosyl-L-homocysteine + Phosphatidylcholine (R01320, EC 2.1.1.71). Catalysed by phosphatidylethanolamine/phosphatidyl-N-methylethanolamine N-methyltransferase: PEMT.

Phosphatidylethanolamine (PE) biosynthesis, ethanolamine => PE (module M00092, complete in this genome):
(1) Ethanolamine <=> Ethanolamine phosphate. ATP + Ethanolamine <=> ADP + Ethanolamine phosphate (R01468, EC 2.7.1.82). Catalysed by ethanolamine kinase: ETNK2 (102267306), ETNK1 (102269833); choline/ethanolamine kinase: CHKA, CHKB.
(2) Ethanolamine phosphate <=> CDP-ethanolamine. CTP + Ethanolamine phosphate <=> Diphosphate + CDP-ethanolamine (R02038, EC 2.7.7.14). Catalysed by ethanolamine-phosphate cytidylyltransferase: PCYT2 (102281459).
(3) CDP-ethanolamine <=> Phosphatidylethanolamine. CDP-ethanolamine + 1,2-Diacyl-sn-glycerol <=> CMP + Phosphatidylethanolamine (R02057, EC 2.7.8.1). Catalysed by ethanolaminephosphotransferase: SELENOI (102287713); choline/ethanolamine phosphotransferase: CEPT1.

Glycogen biosynthesis, glucose-1P => glycogen/starch (module M00854, complete in this genome):
(1) D-Glucose 1-phosphate <=> UDP-glucose. Reaction R00289 (UGP2), as in step 1 of module M00129.
(2) UDP-glucose <=> Amylose. UDP-glucose + Amylose <=> UDP + Amylose (R00292, EC 2.4.1.11). Catalysed by glycogen synthase: GYS2 (102272943), GYS1 (102278988); glycogenin: GYG1 (102265731), GYG2 (102267728).
(3) From the substrate of step 1: D-Glucose 1-phosphate <=> ADP-glucose. Reaction R00948. No gene is listed for this step.
(4) ADP-glucose <=> Amylose. Reaction R02421. No gene is listed for this step.
(5) Amylose <=> Starch (R02110, EC 2.4.1.18). Catalysed by 1,4-alpha-glucan branching enzyme: GBE1 (102268363).

Lipoic acid biosynthesis, animals and bacteria, octanoyl-ACP => dihydrolipoyl-H => dihydrolipoyl-E2 (module M00883, complete in this genome):
(1) Octanoyl-[acp] <=> [Glycine cleavage system H]-N6-octanoyl-L-lysine. Octanoyl-[acp] + Glycine cleavage system H <=> [Glycine cleavage system H]-N6-octanoyl-L-lysine + Acyl-carrier protein (R12428, EC 2.3.1.181). Catalysed by lipoyl(octanoyl) transferase 2: LIPT2 (102282107).
(2) [Glycine cleavage system H]-N6-octanoyl-L-lysine <=> Dihydrolipoylprotein. [Glycine cleavage system H]-N6-octanoyl-L-lysine + [Fe-S] cluster scaffold protein carrying a [4Fe-4S]2+ cluster + 2 S-Adenosyl-L-methionine + 2 Reduced [2Fe-2S] ferredoxin + 8 H+ <=> Dihydrolipoylprotein + [Fe-S] cluster scaffold protein + 2 Hydrogen sulfide + 4 Fe2+ + 2 L-Methionine + 2 5'-Deoxyadenosine + 2 Oxidized [2Fe-2S] ferredoxin (R12424, EC 2.8.1.8). Catalysed by lipoyl synthase: LIAS (102284241).
(3) Dihydrolipoylprotein <=> Enzyme N6-(dihydrolipoyl)lysine. Dihydrolipoylprotein + Lipoyl-carrier protein E2 <=> Glycine cleavage system H + Enzyme N6-(dihydrolipoyl)lysine (R12432, EC 2.3.1.204). Catalysed by lipoyltransferase 1: LIPT1 (102267395).

Betaine metabolism, animals, betaine => glycine (module M00974, complete in this genome):
(1) Betaine <=> N,N-Dimethylglycine. Betaine + L-Homocysteine <=> N,N-Dimethylglycine + L-Methionine (R02821, EC 2.1.1.5). Catalysed by betaine-homocysteine S-methyltransferase: BHMT (102286920).
(2) N,N-Dimethylglycine <=> Sarcosine. N,N-Dimethylglycine + Tetrahydrofolate + Electron-transferring flavoprotein <=> Sarcosine + 5,10-Methylenetetrahydrofolate + Reduced electron-transferring flavoprotein (R01565, EC 1.5.8.4). Catalysed by dimethylglycine dehydrogenase: DMGDH (102287393).
(3) Sarcosine <=> Glycine. Sarcosine + Tetrahydrofolate + Electron-transferring flavoprotein <=> Glycine + 5,10-Methylenetetrahydrofolate + Reduced electron-transferring flavoprotein (R00611, EC 1.5.8.3). Catalysed by sarcosine dehydrogenase: SARDH (102286478).

GDP-Man biosynthesis, Man => GDP-Man (module M01015, complete in this genome):
(1) D-Mannose <=> D-Mannose 6-phosphate. ATP + D-Mannose <=> ADP + D-Mannose 6-phosphate (R01326, EC 2.7.1.1). Catalysed by hexokinase: HKDC1, HK1, HK2, HK3.
(2) D-Mannose 6-phosphate <=> D-Mannose 1-phosphate (R01818, EC 5.4.2.8). Catalysed by phosphomannomutase: PMM2 (102264421), PMM1 (102276053), 138986200.
(3) D-Mannose 1-phosphate <=> GDP-mannose. GTP + D-Mannose 1-phosphate <=> Diphosphate + GDP-mannose (R00885, EC 2.7.7.13). Catalysed by mannose-1-phosphate guanylyltransferase: GMPPB (102269900), GMPPA (102283354).

GABA biosynthesis, eukaryotes, putrescine => GABA (module M00135, complete in this genome):
(1) Putrescine <=> N-Acetylputrescine. Reaction R01156. No gene is listed for this step.
(2) N-Acetylputrescine <=> N4-Acetylaminobutanal. N-Acetylputrescine + H2O + Oxygen <=> N4-Acetylaminobutanal + Ammonia + Hydrogen peroxide (R04025, EC 1.4.3.4). Catalysed by monoamine oxidase: MAOA (102278212), MAOB (102278499).
(3) N4-Acetylaminobutanal <=> 4-Acetamidobutanoate. N4-Acetylaminobutanal + NAD+ + H2O <=> 4-Acetamidobutanoate + NADH + H+ (R05050, EC 1.2.1.3). Catalysed by aldehyde dehydrogenase (NAD+): ALDH3A2 (102269686), ALDH2 (102272969), ALDH1B1 (102286420); aldehyde dehydrogenase family 9 member A1: ALDH9A1 (102268762); aldehyde dehydrogenase family 7 member A1: ALDH7A1.
(4) 4-Acetamidobutanoate <=> 4-Aminobutanoate. Reaction R01987. No gene is listed for this step.

Lactosylceramide biosynthesis (module M00066, complete in this genome):
(1) N-Acylsphingosine <=> Glucosylceramide. UDP-glucose + N-Acylsphingosine <=> UDP + Glucosylceramide (R01497, EC 2.4.1.80). Catalysed by ceramide glucosyltransferase: UGCG (102270731).
(2) Glucosylceramide <=> Lactosylceramide. Glucosylceramide + UDP-alpha-D-galactose <=> Lactosylceramide + UDP (R03354, EC 2.4.1.274). Catalysed by beta-1,4-galactosyltransferase 6: B4GALT6 (102267802); beta-1,4-galactosyltransferase 5: B4GALT5 (102279000).

Glutathione biosynthesis, glutamate => glutathione (module M00118, complete in this genome):
(1) L-Glutamate <=> gamma-L-Glutamyl-L-cysteine. ATP + L-Glutamate + L-Cysteine <=> ADP + Orthophosphate + gamma-L-Glutamyl-L-cysteine (R00894, EC 6.3.2.2). Catalysed by glutamate---cysteine ligase catalytic subunit: GCLC (102268521); glutamate---cysteine ligase regulatory subunit: GCLM (102266741).
(2) gamma-L-Glutamyl-L-cysteine <=> Glutathione. ATP + gamma-L-Glutamyl-L-cysteine + Glycine <=> ADP + Orthophosphate + Glutathione (R00497, EC 6.3.2.3). Catalysed by glutathione synthase: GSS (102288014).

Cholecalciferol biosynthesis (module M00103, complete in this genome):
(1) 7-Dehydrocholesterol <=> Vitamin D3. 7-Dehydrocholesterol + hn <=> Vitamin D3 (R03311). Non-enzymatic.
(2) Vitamin D3 <=> Calcidiol. Calcidiol + [Oxidized NADPH---hemoprotein reductase] + H2O <=> Vitamin D3 + [Reduced NADPH---hemoprotein reductase] + Oxygen (R03611, EC 1.14.14.24). Catalysed by vitamin D 25-hydroxylase: CYP2R1 (102285419).
(3) Calcidiol <=> Calcitriol. Calcidiol + 2 Reduced adrenal ferredoxin + 2 H+ + Oxygen <=> Calcitriol + Oxidized adrenal ferredoxin + H2O (R03610, EC 1.14.15.18). Catalysed by calcidiol 1-monooxygenase (25-hydroxyvitamin D3 1alpha-hydroxylase): CYP27B1 (102278257).

Sphingosine degradation (module M00100, complete in this genome):
(1) Sphingosine <=> Sphingosine 1-phosphate. Sphingosine + ATP <=> Sphingosine 1-phosphate + ADP (R01926, EC 2.7.1.91). Catalysed by sphingosine kinase: SPHK2 (102284142), SPHK1 (102285123).
(2) Sphingosine 1-phosphate <=> Ethanolamine phosphate. Sphingosine 1-phosphate <=> Ethanolamine phosphate + Hexadecenal (R06516, EC 4.1.2.27). Catalysed by sphinganine-1-phosphate aldolase: SGPL1 (102282135).

Glycosphingolipid biosynthesis, globo-series, LacCer => Gb4Cer (module M00068, complete in this genome):
(1) Lactosylceramide <=> Globotriaosylceramide. UDP-D-galactose + Lactosylceramide <=> UDP + Globotriaosylceramide (R05960, EC 2.4.1.228). Catalysed by lactosylceramide 4-alpha-galactosyltransferase: A4GALT (102281081).
(2) Globotriaosylceramide <=> Globoside. UDP-N-acetyl-D-galactosamine + Globotriaosylceramide <=> UDP + Globoside (R05962, EC 2.4.1.79). Catalysed by galactosylgalactosylglucosylceramide beta-D-acetylgalactosaminyltransferase: B3GALNT1 (102268013).

Glycosphingolipid biosynthesis, lacto-series, LacCer => Lc4Cer (module M00070, complete in this genome):
(1) Lactosylceramide <=> Lc3Cer. UDP-N-acetyl-D-glucosamine + Lactosylceramide <=> UDP + Lc3Cer (R05971, EC 2.4.1.206). Catalysed by beta-1,3-N-acetylglucosaminyltransferase 5: B3GNT5 (102284217).
(2) Lc3Cer <=> Lc4Cer. UDP-D-galactose + Lc3Cer <=> UDP + Lc4Cer (R06006, EC 2.4.1.86). Catalysed by beta-1,3-galactosyltransferase 5: B3GALT5 (102287423); beta-1,3-galactosyltransferase 1: B3GALT1 (102282371); beta-1,3-galactosyltransferase 2: B3GALT2 (102273719).

Glycogen degradation, glycogen => glucose-6P (module M00855, complete in this genome):
(1) Starch <=> D-Glucose 1-phosphate. Starch + Orthophosphate <=> Amylose + D-Glucose 1-phosphate (R02111, EC 2.4.1.1). Catalysed by glycogen phosphorylase: PYGB (102268270), PYGL (102270861), PYGM (102288373); glycogen debranching enzyme: AGL (102270729).
(2) D-Glucose 1-phosphate <=> D-Glucose 6-phosphate (R08639, EC 5.4.2.2). Catalysed by phosphoglucomutase: PGM1 (102275907).

GDP-L-Fuc biosynthesis, GDP-Man => GDP-L-Fuc (module M01016, complete in this genome):
(1) GDP-mannose <=> GDP-4-dehydro-6-deoxy-D-mannose. GDP-mannose <=> GDP-4-dehydro-6-deoxy-D-mannose + H2O (R00888, EC 4.2.1.47). Catalysed by GDPmannose 4,6-dehydratase: GMDS (102288149).
(2) GDP-4-dehydro-6-deoxy-D-mannose <=> GDP-L-fucose. GDP-L-fucose + NADP+ <=> GDP-4-dehydro-6-deoxy-D-mannose + NADPH + H+ (R05692, EC 1.1.1.271). Catalysed by GDP-L-fucose synthase: GFUS (102285302).

GDP-L-Fuc biosynthesis, L-Fuc => GDP-L-Fuc (module M01001, complete in this genome):
(1) L-Fucose <=> L-Fucose 1-phosphate. ATP + L-Fucose <=> ADP + L-Fucose 1-phosphate (R03161, EC 2.7.1.52). Catalysed by fucokinase: FCSK (102267499).
(2) L-Fucose 1-phosphate <=> GDP-L-fucose. GTP + L-Fucose 1-phosphate <=> Diphosphate + GDP-L-fucose (R01951, EC 2.7.7.30). Catalysed by fucose-1-phosphate guanylyltransferase: FPGT (102287603).

Bile acid biosynthesis, cholesterol => cholate/chenodeoxycholate (module M00104, partly present):
(1) Cholesterol <=> 7alpha-Hydroxycholesterol. Cholesterol + Oxygen + [Reduced NADPH---hemoprotein reductase] <=> 7alpha-Hydroxycholesterol + [Oxidized NADPH---hemoprotein reductase] + H2O (R01463, EC 1.14.14.23). Catalysed by cholesterol 7alpha-monooxygenase: CYP7A1 (102279131).
(2) 7alpha-Hydroxycholesterol <=> 7alpha-Hydroxycholest-4-en-3-one. 7alpha-Hydroxycholesterol + NAD+ <=> 7alpha-Hydroxycholest-4-en-3-one + NADH + H+ (R04263, EC 1.1.1.181). Catalysed by cholest-5-ene-3beta,7alpha-diol 3beta-dehydrogenase: HSD3B7 (102274613).
(3) 7alpha-Hydroxycholest-4-en-3-one <=> 4-Cholesten-7alpha,12alpha-diol-3-one. 7alpha-Hydroxycholest-4-en-3-one + [Reduced NADPH---hemoprotein reductase] + Oxygen <=> 4-Cholesten-7alpha,12alpha-diol-3-one + [Oxidized NADPH---hemoprotein reductase] + H2O (R04826, EC 1.14.14.139). Catalysed by sterol 12-alpha-hydroxylase: CYP8B1 (102278686).
(4) 4-Cholesten-7alpha,12alpha-diol-3-one <=> 7alpha,12alpha-Dihydroxy-5beta-cholestan-3-one. 7alpha,12alpha-Dihydroxy-5beta-cholestan-3-one + NADP+ <=> 4-Cholesten-7alpha,12alpha-diol-3-one + NADPH + H+ (R04823, EC 1.3.1.3). Catalysed by 3-oxo-5-beta-steroid 4-dehydrogenase: AKR1D1 (102264964).
(5) 7alpha,12alpha-Dihydroxy-5beta-cholestan-3-one <=> 3alpha,7alpha,12alpha-Trihydroxy-5beta-cholestane. Reaction R04824 or R04825. No gene is listed for this step.
(6) 3alpha,7alpha,12alpha-Trihydroxy-5beta-cholestane <=> 3alpha,7alpha,12alpha,26-Tetrahydroxy-5beta-cholestane. 3alpha,7alpha,12alpha-Trihydroxy-5beta-cholestane + Oxygen + 2 H+ + 2 Reduced adrenal ferredoxin <=> 3alpha,7alpha,12alpha,26-Tetrahydroxy-5beta-cholestane + H2O + 2 Oxidized adrenal ferredoxin (R04807, EC 1.14.15.15). Catalysed by cholestanetriol 26-monooxygenase: CYP27A1 (102275770).
(7) 3alpha,7alpha,12alpha,26-Tetrahydroxy-5beta-cholestane <=> 3alpha,7alpha,12alpha-Trihydroxy-5beta-cholestan-26-al (R08759, EC 1.14.15.15). Catalysed by cholestanetriol 26-monooxygenase: CYP27A1.
(8) 3alpha,7alpha,12alpha-Trihydroxy-5beta-cholestan-26-al <=> 3alpha,7alpha,12alpha-Trihydroxy-5beta-cholestanoate. 3alpha,7alpha,12alpha-Trihydroxy-5beta-cholestan-26-al + Oxygen + 2 H+ + 2 Reduced adrenal ferredoxin <=> 3alpha,7alpha,12alpha-Trihydroxy-5beta-cholestanoate + H2O + 2 Oxidized adrenal ferredoxin (R08761, EC 1.14.15.15). Catalysed by cholestanetriol 26-monooxygenase: CYP27A1.
(9) 3alpha,7alpha,12alpha-Trihydroxy-5beta-cholestanoate <=> (25R)-3alpha,7alpha,12alpha-Trihydroxy-5beta-cholestan-26-oyl-CoA. 3alpha,7alpha,12alpha-Trihydroxy-5beta-cholestanoate + ATP + CoA <=> (25R)-3alpha,7alpha,12alpha-Trihydroxy-5beta-cholestan-26-oyl-CoA + AMP + Diphosphate (R08733, EC 6.2.1.7). Catalysed by solute carrier family 27 (fatty acid transporter), member 5: SLC27A5.
(10) (25R)-3alpha,7alpha,12alpha-Trihydroxy-5beta-cholestan-26-oyl-CoA <=> (25S)-3alpha,7alpha,12alpha-Trihydroxy-5beta-cholestan-26-oyl-CoA (R08734, EC 5.1.99.4). Catalysed by alpha-methylacyl-CoA racemase: AMACR (102284091).
(11) (25S)-3alpha,7alpha,12alpha-Trihydroxy-5beta-cholestan-26-oyl-CoA <=> (24E)-3alpha,7alpha,12alpha-Trihydroxy-5beta-cholest-24-enoyl-CoA. Reaction R08735 (ACOX2), as in step 1 of module M00862.
(12) (24E)-3alpha,7alpha,12alpha-Trihydroxy-5beta-cholest-24-enoyl-CoA <=> (24R,25R)-3alpha,7alpha,12alpha,24-Tetrahydroxy-5beta-cholestanoyl-CoA. Reaction R04813 (HSD17B4), as in step 2 of module M00862.
(13) (24R,25R)-3alpha,7alpha,12alpha,24-Tetrahydroxy-5beta-cholestanoyl-CoA <=> 3alpha,7alpha,12alpha-Trihydroxy-5beta-24-oxocholestanoyl-CoA. Reaction R04812 (HSD17B4), as in step 3 of module M00862.
(14) 3alpha,7alpha,12alpha-Trihydroxy-5beta-24-oxocholestanoyl-CoA <=> Choloyl-CoA. Reaction R03719 (SCP2), as in step 4 of module M00862.
(15) Choloyl-CoA <=> Cholic acid. Choloyl-CoA + H2O <=> Cholic acid + CoA (R07296, EC 3.1.2.27). Catalysed by bile acid-CoA:amino acid N-acyltransferase: 102268462; acyl-CoA thioesterase 8: ACOT8 (102271157).
(16) From the product of step 2: 7alpha-Hydroxycholest-4-en-3-one <=> 7alpha-Hydroxy-5beta-cholestan-3-one. 7alpha-Hydroxy-5beta-cholestan-3-one + NADP+ <=> 7alpha-Hydroxycholest-4-en-3-one + NADPH + H+ (R04817, EC 1.3.1.3). Catalysed by 3-oxo-5-beta-steroid 4-dehydrogenase: AKR1D1.
(17) 7alpha-Hydroxy-5beta-cholestan-3-one <=> 3alpha,7alpha-Dihydroxy-5beta-cholestane. Reaction R04818 or R04819. No gene is listed for this step.
(18) 3alpha,7alpha-Dihydroxy-5beta-cholestane <=> 3alpha,7alpha,26-Trihydroxy-5beta-cholestane. 3alpha,7alpha-Dihydroxy-5beta-cholestane + Oxygen + 2 H+ + 2 Reduced adrenal ferredoxin <=> 3alpha,7alpha,26-Trihydroxy-5beta-cholestane + H2O + 2 Oxidized adrenal ferredoxin (R04806, EC 1.14.15.15). Catalysed by cholestanetriol 26-monooxygenase: CYP27A1.
(19) 3alpha,7alpha,26-Trihydroxy-5beta-cholestane <=> 3alpha,7alpha-Dihydroxy-5beta-cholestan-26-al (R08758, EC 1.14.15.15). Catalysed by cholestanetriol 26-monooxygenase: CYP27A1.
(20) 3alpha,7alpha-Dihydroxy-5beta-cholestan-26-al <=> 3alpha,7alpha-Dihydroxy-5beta-cholestanate. 3alpha,7alpha-Dihydroxy-5beta-cholestan-26-al + Oxygen + 2 H+ + 2 Reduced adrenal ferredoxin <=> 3alpha,7alpha-Dihydroxy-5beta-cholestanate + H2O + 2 Oxidized adrenal ferredoxin (R08760, EC 1.14.15.15). Catalysed by cholestanetriol 26-monooxygenase: CYP27A1.
(21) 3alpha,7alpha-Dihydroxy-5beta-cholestanate <=> (25R)-3alpha,7alpha-Dihydroxy-5beta-cholestanoyl-CoA. 3alpha,7alpha-Dihydroxy-5beta-cholestanate + ATP + CoA <=> (25R)-3alpha,7alpha-Dihydroxy-5beta-cholestanoyl-CoA + AMP + Diphosphate (R08738, EC 6.2.1.7). Catalysed by solute carrier family 27 (fatty acid transporter), member 5: SLC27A5.
(22) (25R)-3alpha,7alpha-Dihydroxy-5beta-cholestanoyl-CoA <=> (25S)-3alpha,7alpha-Dihydroxy-5beta-cholestanoyl-CoA (R08739, EC 5.1.99.4). Catalysed by alpha-methylacyl-CoA racemase: AMACR.
(23) (25S)-3alpha,7alpha-Dihydroxy-5beta-cholestanoyl-CoA <=> (24E)-3alpha,7alpha-Dihydroxy-5beta-cholest-24-enoyl-CoA. Reaction R08740 (ACOX2), as in step 5 of module M00862.
(24) (24E)-3alpha,7alpha-Dihydroxy-5beta-cholest-24-enoyl-CoA <=> (24R,25R)-3alpha,7alpha,24-Trihydroxy-5beta-cholestanoyl-CoA. Reaction R04809 (HSD17B4), as in step 6 of module M00862.
(25) (24R,25R)-3alpha,7alpha,24-Trihydroxy-5beta-cholestanoyl-CoA <=> 3alpha,7alpha-Dihydroxy-5beta-24-oxocholestanoyl-CoA. Reaction R04810 (HSD17B4), as in step 7 of module M00862.
(26) 3alpha,7alpha-Dihydroxy-5beta-24-oxocholestanoyl-CoA <=> Chenodeoxycholoyl-CoA. Reaction R04811 (SCP2), as in step 8 of module M00862.
(27) Chenodeoxycholoyl-CoA <=> Chenodeoxycholate. Chenodeoxycholate + CoA <=> Chenodeoxycholoyl-CoA + H2O (R03974, EC 3.1.2.27). Catalysed by bile acid-CoA:amino acid N-acyltransferase: 102268462; acyl-CoA thioesterase 8: ACOT8.

Photorespiration (module M00532, partly present):
(1) D-Ribulose 1,5-bisphosphate <=> 2-Phosphoglycolate + 3-Phospho-D-glycerate. Reaction R03140. No gene is listed for this step.
(2) 2-Phosphoglycolate <=> Glycolate. 2-Phosphoglycolate + H2O <=> Glycolate + Orthophosphate (R01334, EC 3.1.3.18). Catalysed by phosphoglycolate phosphatase: PGP (102266314).
(3) Glycolate + Oxygen <=> Glyoxylate + Hydrogen peroxide (R00475, EC 1.1.3.15). Catalysed by (S)-2-hydroxy-acid oxidase: HAO1 (102264876), HAO2 (102274375).
(4) Hydrogen peroxide => Oxygen. 2 Hydrogen peroxide <=> Oxygen + 2 H2O (R00009, EC 1.11.1.6). Catalysed by catalase: CAT (102280369).
(5) From the product of step 3: Glyoxylate + L-Glutamate <=> 2-Oxoglutarate + Glycine. Glycine + 2-Oxoglutarate <=> Glyoxylate + L-Glutamate (R00372, EC 2.6.1.44). Catalysed by alanine-glyoxylate transaminase / (R)-3-amino-2-methylpropionate-pyruvate transaminase: AGXT2 (102269782); alanine-glyoxylate transaminase / serine-glyoxylate transaminase / serine-pyruvate transaminase: AGXT (102268165).
  Alternative to step 5: Glyoxylate <=> Glycine. L-Alanine + Glyoxylate <=> Pyruvate + Glycine (R00369, EC 2.6.1.44). Catalysed by alanine-glyoxylate transaminase / (R)-3-amino-2-methylpropionate-pyruvate transaminase: AGXT2; alanine-glyoxylate transaminase / serine-glyoxylate transaminase / serine-pyruvate transaminase: AGXT.
(6) Glycine <=> L-Serine. Reaction R00945 (SHMT1, SHMT2), as in step 1 of module M00141.
(7) L-Serine + Glyoxylate <=> Hydroxypyruvate + Glycine (R00588, EC 2.6.1.45). Catalysed by alanine-glyoxylate transaminase / serine-glyoxylate transaminase / serine-pyruvate transaminase: AGXT.
(8) Hydroxypyruvate <=> D-Glycerate. D-Glycerate + NAD+ <=> Hydroxypyruvate + NADH + H+ (R01388, EC 1.1.1.81). Catalysed by glyoxylate/hydroxypyruvate reductase: GRHPR (102267118). Alternatively: D-Glycerate + NADP+ <=> Hydroxypyruvate + NADPH + H+ (R01392, EC 1.1.1.79, 1.1.1.81). Catalysed by glyoxylate/hydroxypyruvate reductase: GRHPR.
(9) D-Glycerate <=> 3-Phospho-D-glycerate. Reaction R01514. No gene is listed for this step.
(10) From the product of step 7: Glycine <=> Ammonia. Reaction R01221 (GLDC, DLD, AMT, GCSH, 102282421, 138987905), as in step 4 of module M00621.

Tetrahydrofolate biosynthesis, GTP => THF (module M00126, partly present):
(1) GTP <=> Formamidopyrimidine nucleoside triphosphate. Reaction R00428 (102269570, GCH1), as in step 1 of module M00842.
(2) Formamidopyrimidine nucleoside triphosphate <=> 2,5-Diaminopyrimidine nucleoside triphosphate. Reaction R05046 (102269570, GCH1), as in step 2 of module M00842.
(3) 2,5-Diaminopyrimidine nucleoside triphosphate <=> 2,5-Diamino-6-(5'-triphosphoryl-3',4'-trihydroxy-2'-oxopentyl)-amino-4-oxopyrimidine. Reaction R05048 (102269570, GCH1), as in step 3 of module M00842.
(4) 2,5-Diamino-6-(5'-triphosphoryl-3',4'-trihydroxy-2'-oxopentyl)-amino-4-oxopyrimidine <=> 7,8-Dihydroneopterin 3'-triphosphate. Reaction R04639 (102269570, GCH1), as in step 4 of module M00842.
(5) 7,8-Dihydroneopterin 3'-triphosphate <=> Dihydroneopterin phosphate. Reaction R04638. No gene is listed for this step.
(6) Dihydroneopterin phosphate <=> 7,8-Dihydroneopterin. Reaction R04621. No gene is listed for this step.
  Alternative to steps 5-6: 7,8-Dihydroneopterin 3'-triphosphate <=> 7,8-Dihydroneopterin. 7,8-Dihydroneopterin 3'-triphosphate + 3 H2O <=> 7,8-Dihydroneopterin + 3 Orthophosphate (R04620, EC 3.1.3.1). Catalysed by alkaline phosphatase: 102270764, ALPL (102271651), 102277190, 102279825, 102280102, 102280383.
(7) 7,8-Dihydroneopterin <=> 6-(Hydroxymethyl)-7,8-dihydropterin. Reaction R03504. No gene is listed for this step.
(8) 6-(Hydroxymethyl)-7,8-dihydropterin <=> 6-Hydroxymethyl-7,8-dihydropterin diphosphate. Reaction R03503. No gene is listed for this step.
(9) From the product of step 7: 6-(Hydroxymethyl)-7,8-dihydropterin <=> Dihydropteroate. Reaction R03066. No gene is listed for this step.
(10) From the product of step 8: 6-Hydroxymethyl-7,8-dihydropterin diphosphate <=> Dihydropteroate. Reaction R03067. No gene is listed for this step.
(11) Dihydropteroate <=> Dihydrofolate. ATP + Dihydropteroate + L-Glutamate <=> ADP + Orthophosphate + Dihydrofolate (R02237, EC 6.3.2.17). Catalysed by folylpolyglutamate synthase: FPGS (102286537).
(12) Dihydrofolate <=> Tetrahydrofolate. Tetrahydrofolate + NAD+ <=> Dihydrofolate + NADH + H+ (R00936, EC 1.5.1.3). Catalysed by dihydrofolate reductase: DHFR (102272603). Alternatively: Tetrahydrofolate + NADP+ <=> Dihydrofolate + NADPH + H+ (R00939, EC 1.5.1.3). Catalysed by dihydrofolate reductase: DHFR.

De novo pyrimidine biosynthesis, glutamine (+ PRPP) => UMP (module M00051, partly present):
(1) L-Glutamine <=> Carbamoyl phosphate. 2 ATP + L-Glutamine + HCO3- + H2O <=> 2 ADP + Orthophosphate + L-Glutamate + Carbamoyl phosphate (R00575, EC 6.3.5.5). Catalysed by carbamoyl-phosphate synthase / aspartate carbamoyltransferase / dihydroorotase: CAD (102271526).
(2) Carbamoyl phosphate <=> N-Carbamoyl-L-aspartate. Carbamoyl phosphate + L-Aspartate <=> Orthophosphate + N-Carbamoyl-L-aspartate (R01397, EC 2.1.3.2). Catalysed by carbamoyl-phosphate synthase / aspartate carbamoyltransferase / dihydroorotase: CAD.
(3) N-Carbamoyl-L-aspartate <=> (S)-Dihydroorotate. (S)-Dihydroorotate + H2O <=> N-Carbamoyl-L-aspartate (R01993, EC 3.5.2.3). Catalysed by carbamoyl-phosphate synthase / aspartate carbamoyltransferase / dihydroorotase: CAD.
(4) (S)-Dihydroorotate <=> Orotate. (S)-Dihydroorotate + Quinone <=> Orotate + Hydroquinone (R01868, EC 1.3.5.2). Catalysed by dihydroorotate dehydrogenase: DHODH (102278890).
(5) Orotate + 5-Phospho-alpha-D-ribose 1-diphosphate <=> Orotidine 5'-phosphate. Orotidine 5'-phosphate + Diphosphate <=> Orotate + 5-Phospho-alpha-D-ribose 1-diphosphate (R01870, EC 2.4.2.10). Catalysed by uridine monophosphate synthetase: UMPS (102268246).
(6) Orotidine 5'-phosphate <=> UMP. Orotidine 5'-phosphate <=> UMP + CO2 (R00965, EC 4.1.1.23). Catalysed by uridine monophosphate synthetase: UMPS.

Malonate semialdehyde pathway, propanoyl-CoA => acetyl-CoA (module M00013, partly present):
(1) Propanoyl-CoA <=> Propenoyl-CoA. Electron-transferring flavoprotein + Propanoyl-CoA <=> Reduced electron-transferring flavoprotein + Propenoyl-CoA (R04432, EC 1.3.8.1). Catalysed by butyryl-CoA dehydrogenase: ACADS. Alternatively: Propanoyl-CoA + Oxygen <=> Propenoyl-CoA + Hydrogen peroxide (R12356, EC 1.3.3.6). Catalysed by acyl-CoA oxidase: ACOX1, ACOX3.
